A KEGG organism pathway
Organism: Erwinia sp. Ejp617 (Prokaryotes > Bacteria > Enterobacteria > Erwinia)
The steps and any description are KEGG's general ones. This genome's genes are matched to them by orthology.

Reaction sequence 1:
1) Pyruvate + Thiamin diphosphate => 2-(alpha-Hydroxyethyl)thiamine diphosphate. Pyruvate + Thiamin diphosphate <=> 2-(alpha-Hydroxyethyl)thiamine diphosphate + CO2 (R00014, EC 1.2.4.1). Catalysed by pyruvate dehydrogenase E1 component: aceE (EJP617_03070).
2) 2-(alpha-Hydroxyethyl)thiamine diphosphate + Enzyme N6-(lipoyl)lysine <=> [Dihydrolipoyllysine-residue acetyltransferase] S-acetyldihydrolipoyllysine + Thiamin diphosphate (R03270, EC 1.2.4.1). Catalysed by pyruvate dehydrogenase E1 component: aceE.
3) [Dihydrolipoyllysine-residue acetyltransferase] S-acetyldihydrolipoyllysine <=> Acetyl-CoA + Enzyme N6-(dihydrolipoyl)lysine. Acetyl-CoA + Enzyme N6-(dihydrolipoyl)lysine <=> CoA + [Dihydrolipoyllysine-residue acetyltransferase] S-acetyldihydrolipoyllysine (R02569, EC 2.3.1.12). Catalysed by pyruvate dehydrogenase E2 component (dihydrolipoyllysine-residue acetyltransferase): aceF (EJP617_03060).
- Alternative to steps 1-3: Pyruvate => Acetyl-CoA. Pyruvate + CoA + NAD+ <=> Acetyl-CoA + CO2 + NADH + H+ (R00209, EC 1.2.1.104). Catalysed by pyruvate dehydrogenase E1 component: aceE; dihydrolipoyl dehydrogenase: lpdA (EJP617_03050); pyruvate dehydrogenase E2 component (dihydrolipoyllysine-residue acetyltransferase): aceF.
4) Enzyme N6-(dihydrolipoyl)lysine <=> Enzyme N6-(lipoyl)lysine. Enzyme N6-(dihydrolipoyl)lysine + NAD+ <=> Enzyme N6-(lipoyl)lysine + NADH + H+ (R07618, EC 1.8.1.4). Catalysed by dihydrolipoyl dehydrogenase: lpdA.

Reaction sequence 2:
1) Acetyl-CoA <=> Acetyl phosphate. Acetyl-CoA + Orthophosphate <=> CoA + Acetyl phosphate (R00230, EC 2.3.1.8). Catalysed by phosphate acetyltransferase: pta (EJP617_34430).
2) Acetyl phosphate <=> Acetate. ATP + Acetate <=> ADP + Acetyl phosphate (R00315, EC 2.7.2.1). Catalysed by acetate kinase: ackA (EJP617_34420).

Reaction sequence 3:
1) Phosphoenolpyruvate + CO2 => Oxaloacetate. Orthophosphate + Oxaloacetate <=> H2O + Phosphoenolpyruvate + CO2 (R00345, EC 4.1.1.31). Catalysed by phosphoenolpyruvate carboxylase: ppc (EJP617_13210).
2) Oxaloacetate <=> (S)-Malate. (S)-Malate + NAD+ <=> Oxaloacetate + NADH + H+ (R00342, EC 1.1.1.37). Catalysed by malate dehydrogenase: mdh (EJP617_14710).

Further reactions:
- Pyruvate <=> Phosphoenolpyruvate. ATP + Pyruvate + H2O <=> AMP + Phosphoenolpyruvate + Orthophosphate (R00199, EC 2.7.9.2). Catalysed by pyruvate, water dikinase: ppsA (EJP617_28080).
- Phosphoenolpyruvate => Pyruvate. ATP + Pyruvate <=> ADP + Phosphoenolpyruvate (R00200, EC 2.7.1.40). Catalysed by pyruvate kinase: pykF (EJP617_28190), pykA (EJP617_31270).
- Acetyl phosphate => Acetate. Acetyl phosphate + H2O <=> Acetate + Orthophosphate (R00317, EC 3.6.1.7). Catalysed by acylphosphatase: yccX (EJP617_24980).
- Acetate <=> Acetyl adenylate. ATP + Acetate <=> Diphosphate + Acetyl adenylate (R00316, EC 6.2.1.1). Catalysed by acetyl-CoA synthetase: acs (EJP617_07610).
- Acetyl adenylate <=> Acetyl-CoA. Acetyl adenylate + CoA <=> AMP + Acetyl-CoA (R00236, EC 6.2.1.1). Catalysed by acetyl-CoA synthetase: acs.
- Acetyl-CoA => Acetoacetyl-CoA. 2 Acetyl-CoA <=> CoA + Acetoacetyl-CoA (R00238, EC 2.3.1.9). Catalysed by acetyl-CoA C-acetyltransferase: vraB (EJP617_02970).
- (S)-Malate <=> Pyruvate. (S)-Malate + NAD+ <=> Pyruvate + CO2 + NADH + H+ (R00214, EC 1.1.1.38). Catalysed by malate dehydrogenase (oxaloacetate-decarboxylating): sfcA (EJP617_33410).
- Pyruvate => Acetate. Pyruvate + Ubiquinone + H2O <=> Acetate + Ubiquinol + CO2 (R03145, EC 1.2.5.1). Catalysed by pyruvate dehydrogenase (quinone): poxB (EJP617_24260).
- Acetyl-CoA => Malonyl-CoA. ATP + Acetyl-CoA + HCO3- <=> ADP + Orthophosphate + Malonyl-CoA (R00742, EC 6.4.1.2). Catalysed by acetyl-CoA carboxylase, biotin carboxylase subunit: accC (EJP617_14470); acetyl-CoA carboxylase carboxyl transferase subunit alpha: accA (EJP617_02030); acetyl-CoA carboxylase carboxyl transferase subunit beta: accD (EJP617_34630); acetyl-CoA carboxylase biotin carboxyl carrier protein: accB (EJP617_14480).
- Acetyl-CoA => alpha-Isopropylmalate. alpha-Isopropylmalate + CoA <=> Acetyl-CoA + 3-Methyl-2-oxobutanoic acid + H2O (R01213, EC 2.3.3.13). Catalysed by 2-isopropylmalate synthase: leuA (EJP617_03650).
- Pyruvate <=> (R)-Lactate. (R)-Lactate + Quinone <=> Pyruvate + Hydroquinone (R11591, EC 1.1.5.12). Catalysed by D-lactate dehydrogenase (quinone): dld (EJP617_23540).
- (R)-Lactate <=> Pyruvate. (R)-Lactate + NAD+ <=> Pyruvate + NADH + H+ (R00704, EC 1.1.1.28). Catalysed by D-lactate dehydrogenase (quinone): dld; D-lactate dehydrogenase: ldhA (EJP617_29640).
- Oxaloacetate <=> Phosphoenolpyruvate. ATP + Oxaloacetate <=> ADP + Phosphoenolpyruvate + CO2 (R00341, EC 4.1.1.49). Catalysed by phosphoenolpyruvate carboxykinase (ATP): pckA (EJP617_09220).
- Phosphoenolpyruvate => Pyruvate. Nucleoside triphosphate + Pyruvate <=> NDP + Phosphoenolpyruvate (R02320, EC 2.7.1.40). Catalysed by pyruvate kinase: pykF, pykA.
- (S)-Malate <=> Fumarate. (S)-Malate <=> Fumarate + H2O (R01082, EC 4.2.1.2). Catalysed by fumarate hydratase, class I: fumA (EJP617_27080); fumarate hydratase, class II: fumC (EJP617_28690).
- (S)-Malate <=> Oxaloacetate. (S)-Malate + FAD <=> Oxaloacetate + FADH2 (R01257, EC 1.1.5.4). Catalysed by malate dehydrogenase (quinone): mqo (EJP617_12870), mqo (EJP617_29160).
- Ethanol <=> Acetaldehyde. Ethanol + NADP+ <=> Acetaldehyde + NADPH + H+ (R00746, EC 1.1.1.2). Catalysed by alcohol/geraniol dehydrogenase (NADP+): EJP617_09900; alcohol dehydrogenase (NADP+): EJP617_07830.
- Acetaldehyde <=> Acetate. Acetaldehyde + NADP+ + H2O <=> Acetate + NADPH + H+ (R00711, EC 1.2.1.-). Catalysed by aldehyde dehydrogenase: EJP617_31840.
- Ethanol <=> Acetaldehyde. Ethanol + NAD+ <=> Acetaldehyde + NADH + H+ (R00754, EC 1.1.1.1). Catalysed by S-(hydroxymethyl)glutathione dehydrogenase / alcohol dehydrogenase: adhC (EJP617_33510); alcohol dehydrogenase, propanol-preferring: adhP (EJP617_21800).
- (R)-S-Lactoylglutathione => (R)-Lactate. (R)-S-Lactoylglutathione + H2O <=> Glutathione + (R)-Lactate (R01736, EC 3.1.2.6). Catalysed by hydroxyacylglutathione hydrolase: gloB (EJP617_19710), EJP617_24630.
- (R)-Lactaldehyde <=> Methylglyoxal. (R)-Lactaldehyde + NAD+ <=> Methylglyoxal + NADH + H+ (R02527, EC 1.1.1.79). Catalysed by glyoxylate/hydroxypyruvate reductase: EJP617_32410.
- Methylglyoxal => (R)-Lactate. (R)-Lactate <=> Methylglyoxal + H2O (R09796, EC 4.2.1.130). Catalysed by D-lactate dehydratase / protein deglycase: yedU (EJP617_07320).
- (R)-S-Lactoylglutathione <=> Methylglyoxal. (R)-S-Lactoylglutathione <=> Glutathione + Methylglyoxal (R02530, EC 4.4.1.5). Catalysed by lactoylglutathione lyase: gloA (EJP617_28320).

Other genes on the map:
- tkrA (EJP617_11300): 2-ketogluconate reductase [K00090; EC 1.1.1.79, 1.1.1.81, 1.1.1.215]
- ycgM (EJP617_30810): hypothetical protein [K29029; EC 5.3.2.2]

Compounds on the reference map, across all species:
Pyruvate; Acetyl-CoA; Acetate; Oxaloacetate; Succinate; Formate; Thiamin diphosphate; Phosphoenolpyruvate; Malonyl-CoA; Acetaldehyde; Fumarate; (S)-Malate; (S)-Lactate; Acetyl phosphate; (R)-Lactate; Acetoacetyl-CoA; (S)-Lactaldehyde; Ethanol; Methylglyoxal; (R)-Lactaldehyde; (R)-2-Hydroxybutane-1,2,4-tricarboxylate; (R)-2-Ethylmalate; alpha-Isopropylmalate; Acetylenedicarboxylate; (R)-S-Lactoylglutathione; 2-Hydroxyethylenedicarboxylate; 2-(alpha-Hydroxyethyl)thiamine diphosphate; Acetyl adenylate; 2-Propylmalate; Enzyme N6-(lipoyl)lysine; Enzyme N6-(dihydrolipoyl)lysine; [Dihydrolipoyllysine-residue acetyltransferase] S-acetyldihydrolipoyllysine

The pathway described above: Pyruvate metabolism - Erwinia sp. Ejp617
KEGG pathway erj00620
Class: Metabolism > Carbohydrate metabolism

Modules complete in this genome:
- Phosphate acetyltransferase-acetate kinase pathway, acetyl-CoA => acetate (M00579)
- CAM (Crassulacean acid metabolism), dark (M00168)
- Pyruvate oxidation, pyruvate => acetyl-CoA (M00307)

Related pathways:
- Glycolysis / Gluconeogenesis; Citrate cycle (TCA cycle); Fatty acid biosynthesis; Alanine, aspartate and glutamate metabolism; Glycine, serine and threonine metabolism; Valine, leucine and isoleucine biosynthesis; Lysine biosynthesis; Glyoxylate and dicarboxylate metabolism; Propanoate metabolism; Butanoate metabolism; Nicotinate and nicotinamide metabolism
